Valine, leucine and isoleucine degradation - Streptococcus pyogenes NZ131 (serotype M49)
KEGG pathway soz00280
Organism: Streptococcus pyogenes NZ131 (serotype M49) (Prokaryotes > Bacteria > Bacilli > Streptococcus)
Projected from a reference pathway through KEGG orthologs, so not all of it need apply to this organism.
Class: Metabolism > Amino acid metabolism

[Reactions]
- L-Leucine <=> 4-Methyl-2-oxopentanoate. L-Leucine + 2-Oxoglutarate <=> 4-Methyl-2-oxopentanoate + L-Glutamate (R01090, EC 2.6.1.42). Catalysed by branched-chain amino acid aminotransferase: bcaT (Spy49_0722).
- Enzyme N6-(dihydrolipoyl)lysine => Enzyme N6-(lipoyl)lysine. Enzyme N6-(dihydrolipoyl)lysine + NAD+ <=> Enzyme N6-(lipoyl)lysine + NADH + H+ (R07618, EC 1.8.1.4). Catalysed by dihydrolipoyl dehydrogenase: acoL (Spy49_0810).
- Acetyl-CoA <=> Acetoacetyl-CoA. 2 Acetyl-CoA <=> CoA + Acetoacetyl-CoA (R00238, EC 2.3.1.9). Catalysed by acetyl-CoA C-acetyltransferase: Spy49_0123, Spy49_0440, atoB (Spy49_1268).
- Acetyl-CoA + Acetoacetyl-CoA => (S)-3-Hydroxy-3-methylglutaryl-CoA. (S)-3-Hydroxy-3-methylglutaryl-CoA + CoA <=> Acetyl-CoA + H2O + Acetoacetyl-CoA (R01978, EC 2.3.3.10). Catalysed by hydroxymethylglutaryl-CoA synthase: mvaS2 (Spy49_0695c).
- L-Valine <=> 3-Methyl-2-oxobutanoic acid. L-Valine + 2-Oxoglutarate <=> 3-Methyl-2-oxobutanoic acid + L-Glutamate (R01214, EC 2.6.1.42). Catalysed by branched-chain amino acid aminotransferase: bcaT.
- L-Isoleucine <=> (S)-3-Methyl-2-oxopentanoic acid. L-Isoleucine + 2-Oxoglutarate <=> (S)-3-Methyl-2-oxopentanoic acid + L-Glutamate (R02199, EC 2.6.1.42). Catalysed by branched-chain amino acid aminotransferase: bcaT.

[Compounds on the reference map, across all species]
Acetyl-CoA; Thiamin diphosphate; Succinyl-CoA; Propanoyl-CoA; L-Leucine; 3-Methyl-2-oxobutanoic acid; Acetoacetate; L-Valine; 4-Methyl-2-oxopentanoate; Acetoacetyl-CoA; 2-Methyl-3-oxopropanoate; (S)-3-Hydroxy-3-methylglutaryl-CoA; L-Isoleucine; 2-Methylpropanoyl-CoA; (S)-3-Methyl-2-oxopentanoic acid; (S)-Methylmalonyl-CoA; (R)-3-Amino-2-methylpropanoate; (R)-Methylmalonyl-CoA; Methylmalonate; 3-Methylbutanoyl-CoA; 3-Methylcrotonyl-CoA; 3-Methylglutaconyl-CoA; L-3-Aminoisobutanoate; 2-Methylacetoacetyl-CoA; 2-Methylbut-2-enoyl-CoA; 2-Methylprop-2-enoyl-CoA; (2S,3S)-3-Hydroxy-2-methylbutanoyl-CoA; Branched chain fatty acid; 3-Hydroxyisovaleryl-CoA; (S)-3-Hydroxyisobutyryl-CoA; (S)-3-Hydroxyisobutyrate; (S)-Methylmalonate semialdehyde; Enzyme N6-(lipoyl)lysine; Enzyme N6-(dihydrolipoyl)lysine; 3-Methyl-1-hydroxybutyl-ThPP; [Dihydrolipoyllysine-residue (2-methylpropanoyl)transferase] S-(3-methylbutanoyl)dihydrolipoyllysine; 2-Methyl-1-hydroxypropyl-ThPP; [Dihydrolipoyllysine-residue (2-methylpropanoyl)transferase] S-(2-methylpropanoyl)dihydrolipoyllysine; 2-Methyl-1-hydroxybutyl-ThPP; [Dihydrolipoyllysine-residue (2-methylpropanoyl)transferase] S-(2-methylbutanoyl)dihydrolipoyllysine; (S)-2-Methylbutanoyl-CoA; 3-Hydroxyisovalerate

[Related pathways]
- Citrate cycle (TCA cycle); Pyrimidine metabolism; Valine, leucine and isoleucine biosynthesis; Propanoate metabolism; Terpenoid backbone biosynthesis
